295405.11 (emmamglass/PATHGENN): One carbon pool by folate
Organism: Bacteroides fragilis YCH46
17 reactions and 13 genes.
The model file names no subsystems; reactions are grouped by the subsystem or pathway that their identifiers have in BiGG, VMH, KEGG or MetaCyc, so a group may be only a fragment of its pathway.
Identifiers like bfr:BF1303 are KEGG genes, often of other species, which seem to stand in for this genome's matching genes.

1. RXN-6321 (rxn24149_c), EC 2.1.2.10
   5-Formyltetrahydrofolate + H+ → H2O + 5-10-Methenyltetrahydrofolate  (cytosol)
   Genes: bfr:BF1303

2. N2-Formyl-N1-(5-phospho-D-ribosyl)glycinamide formyltransferase (rxn35343_c), EC 2.1.2.2
   N-Formyl-GAR + 2 H+ + Tetrahydrofolate ⇌ 5-10-Methenyltetrahydrofolate + GAR + H2O  (cytosol)
   Genes: bfr:BF2170 or bfr:BF0221

3. Methenyltetrahydrofolate Cyclohydrolase (rxn35246_c), EC 3.5.4.9
   H+ + 10-Formyltetrahydrofolate ⇌ H2O + 5-10-Methenyltetrahydrofolate  (cytosol)
   Genes: bfr:BF3219

4. Methylenetetrahydrofolate Dehydrogenase (Nadp+) (rxn32777_c), EC 1.5.1.5
   NADPH + 5-10-Methenyltetrahydrofolate ⇌ NADP + 5-10-Methylenetetrahydrofolate  (cytosol)
   Genes: bfr:BF3219

5. 5-Methyltetrahydrofolate:Nad+ Oxidoreductase (rxn35346_c), EC 1.5.1.20
   5-10-Methylenetetrahydrofolate + NADH + H+ ⇌ NAD + 5-Methyltetrahydrofolate  (cytosol)
   Genes: bfr:BF4092

6. 5,10-methylenetetrahydrofolate reductase (FADH)-(NADP) (rxn31870_c), EC 1.5.1.20
   NADPH + H+ + 5-10-Methylenetetrahydrofolate ⇌ NADP + 5-Methyltetrahydrofolate  (cytosol)
   Genes: bfr:BF4092

7. 5-Formiminotetrahydrofolate ammonia-lyase (cyclizing) (rxn01654_c), EC 4.3.1.4
   2 H+ + 5-Formiminotetrahydrofolate ⇌ NH3 + 5-10-Methenyltetrahydrofolate  (cytosol)
   Genes: mgin:FRZ54_10445

8. 5-Formyltetrahydrofolate:L-glutamate N-formiminotransferase (rxn02283_c), EC 2.1.2.5
   L-Glutamate + 5-Formyltetrahydrofolate → N-Formyl-L-glutamate + H+ + Tetrahydrofolate  (cytosol)
   Genes: bfr:BF4147 or mgin:FRZ54_10445

9. 10-Formyltetrahydrofolate:L-methionyl-tRNA N-formyltransferase (rxn30128_c), EC 2.1.2.9
   L-Methionyl-tRNA + 10-Formyltetrahydrofolate ⇌ N-Formylmethionyl-tRNA + H+ + Tetrahydrofolate  (cytosol)
   Genes: bfr:BF3903 or fcn:FN3523_1482 or srb:P148_SR1C001G0826

10. 5,6,7,8-Tetrahydrofolate:Nadp+ Oxidoreductase (rxn12649_c), EC 1.5.1.3
   Folate + 2 NADPH + 2 H+ ⇌ 2 NADP + Tetrahydrofolate  (cytosol)
   Genes: bfr:BF3735

11. 5,6,7,8-tetrahydrofolate:NADP+ oxidoreductase (rxn30104_c), EC 1.5.1.3
   NADP + Tetrahydrofolate ⇌ NADPH + H+ + Dihydrofolate  (cytosol)
   Genes: bfr:BF3735

12. Dihydrofolate:NAD+ oxidoreductase (rxn01601_c), EC 1.5.1.3
   Dihydrofolate + NAD ⇌ NADH + H+ + Folate  (cytosol)
   Genes: bfr:BF3735

13. 5,6,7,8-Tetrahydrofolate:NAD+ oxidoreductase (rxn14120_c), EC 1.5.1.3
   2 NAD + Tetrahydrofolate ⇌ 2 NADH + 2 H+ + Folate  (cytosol)
   Genes: bfr:BF3735

14. Dihydrofolate:NADP+ oxidoreductase (rxn01602_c), EC 1.5.1.3
   NADP + Dihydrofolate ⇌ NADPH + H+ + Folate  (cytosol)
   Genes: bfr:BF3735

15. 5,6,7,8-Tetrahydrofolate:NAD+ oxidoreductase (rxn32434_c), EC 1.5.1.3
   NADH + H+ + Dihydrofolate ⇌ NAD + Tetrahydrofolate  (cytosol)
   Genes: bfr:BF3735

16. Formate--Tetrahydrofolate Ligase (rxn31923_c), EC 6.3.4.3
   ATP + Formate + Tetrahydrofolate ⇌ ADP + Phosphate + 10-Formyltetrahydrofolate  (cytosol)
   Genes: bfr:BF2202

17. 5-Formyltetrahydrofolate Cyclo-Ligase (rxn32228_c), EC 6.3.3.2
   ATP + 5-Formyltetrahydrofolate → ADP + Phosphate + 5-10-Methenyltetrahydrofolate  (cytosol)
   Genes: lpil:LIP_0154